Reed2003 - Genome-scale metabolic network of Escherichia coli (iJR904) (BioModels MODEL1507180060): Exchange and demand reactions
Organism: Escherichia coli
143 reactions.

Boundary reactions, extraorganism, leaves the system: (S)-Propane-1,2-diol; 1,5-Diaminopentane; meso-2,6-Diaminoheptanedioate; 2-Dehydro-3-deoxy-D-gluconate; 3-hydroxycinnamic acid; 3-(3-hydroxy-phenyl)propionate; 4-Aminobutanoate; Acetate; Acetoacetate; Acetaldehyde; N-Acetyl-D-glucosamine; N-Acetyl-D-mannosamine; N-Acetylneuraminate; Adenine; Adenosine; 2-Oxoglutarate; D-Alanine; L-Alanine; Allantoin; AMP; L-Arabinose; L-Arginine; L-Asparagine; L-Aspartate; Butyrate (n-C4:0); Cob(I)alamin; Choline; Citrate; L-Carnitine; Cytosine; Cyanate; L-Cysteine; Cytidine; Deoxyadenosine; Deoxycytidine; Deoxyguanosine; Dihydroxyacetone; Deoxyinosine; Dimethyl sulfide; Dimethyl sulfoxide; Deoxyuridine; Ethanol; Formate; D-Fructose; L-Fucose 1-phosphate; L-Fucose; Fumarate; D-Glucose 6-phosphate; D-Galactose; D-Galactarate; D-Galactonate; Galactitol; D-Galacturonate; D-Glucosamine; gamma-butyrobetaine; D-Gluconate; D-Glucarate; D-Glucuronate; L-Glutamine; L-Glutamate; Glycine; D-Glyceraldehyde; Glycine betaine; Glycerol 3-phosphate; Glycerol; Glycolate; Guanosine; Guanine; Hexadecanoate (n-C16:0); L-Histidine; Hypoxanthine; L-Idonate; L-Isoleucine; Indole; Inosine; D-Lactate; L-Lactate; Lactose; L-Leucine; L-Lysine; L-Malate; Maltose; Maltohexaose; Maltopentaose; Maltotriose; Maltotetraose; D-Mannose 6-phosphate; D-Mannose; Melibiose; D-Methionine; L-Methionine; D-Mannitol; Nicotinate; Nicotinamide adenine dinucleotide; NMN; Nitrite; Nitrate; octadecanoate (n-C18:0); Ornithine; L-Phenylalanine; (R)-Pantothenate; Phenylpropanoate; L-Proline; Putrescine; Pyruvate; D-Ribose; L-Rhamnose; D-Sorbitol; D-Serine; L-Serine; Spermidine; Succinate; Sucrose; L-tartrate; Taurine; Thiamin; L-Threonine; Thymidine; trimethylamine; Trimethylamine N-oxide; Trehalose; L-Tryptophan; Thiosulfate; tetradecanoate (n-C14:0); L-Tyrosine; Uracil; Urea; Uridine; L-Valine; Xanthine; Xanthosine; D-Xylose.
Boundary reactions, extraorganism, both ways: CO2; Fe2+; H2O; H+; potassium; Sodium; Ammonium; Phosphate; Sulfate.
Boundary reactions, extraorganism, enters the system: D-Glucose; O2.